Carotenoid biosynthesis in Epilithonimonas hominis
Subsystem of 420404.10 (emmamglass/ProbioticsAndWomensHealth), a genome-scale metabolic model of Epilithonimonas hominis. It holds 6 reactions and 3 genes.
The model file names no subsystems; reactions are grouped by the subsystem or pathway that their identifiers have in BiGG, VMH, KEGG or MetaCyc, so a group may be only a fragment of its pathway.
The model names genes by KEGG entries, such as psei:GCE65_12340. These are probably homologs, not this organism's own genes.

1. Lycopene Beta-Cyclase, EC 5.5.1.19
   Lycopene → gamma-Carotene  (cytosol)
   Genes: psei:GCE65_12340

2. Prephytoene-Diphosphate Synthase, EC 2.5.1.32, 2.5.1.99
   2 Geranylgeranyl diphosphate → PPi + H+ + Prephytoene diphosphate  (cytosol)
   Genes: ccau:EG346_17365

3. Prephytoene-Diphosphate Synthase, EC 2.5.1.32
   Prephytoene diphosphate ⇌ 15-cis-Phytoene + PPi + H+  (cytosol)
   Genes: ccau:EG346_17365

4. 15-cis-phytoene:plastoquinone oxidoreductase, EC 1.3.5.5
   15-cis-Phytoene + Plastoquinone ⇌ (15Z,9'Z)-di-cis-phytofluene + Plastoquinol  (cytosol)
   Genes: pph:Ppha_1176

5. 15,9'-dicis-phytofluene:plastoquinone oxidoreductase, EC 1.3.5.5
   Plastoquinone + (15Z,9'Z)-di-cis-phytofluene ⇌ Plastoquinol + (6E,10Z,12E,14E,16Z,18E,20E,22Z,26E)-2,6,10,14,19,23,27,31-octamethyldotriaconta-2,6,10,12,14,16,18,20,22,26,30-undecaene  (cytosol)
   Genes: pph:Ppha_1176

6. PSase, EC 2.5.1.32
   Prephytoene diphosphate ⇌ Phytoene + PPi + H+  (cytosol)
   Genes: ccau:EG346_17365

Genes: psei:GCE65_12340, ccau:EG346_17365, pph:Ppha_1176